Methionine Metabolism in Pseudomonas aeruginosa PAO1
Subsystem of reference_database_700 (csiro/PLUM), a genome-scale metabolic model of Pseudomonas aeruginosa PAO1. It holds 3 reactions and 2 genes.
The model file names no subsystems; reactions are grouped by the subsystem or pathway that their identifiers have in BiGG, VMH, KEGG or MetaCyc, so a group may be only a fragment of its pathway.

- Succinyl-CoA + L-Homoserine -> O-Succinyl-L-homoserine + CoA in the cytosol. homoserine O-succinyltransferase (EC 2.3.1.46), encoded by metX.
- L-Cysteine + O-Succinyl-L-homoserine -> L-Cystathionine + H+ + Succinate in the cytosol. O-succinylhomoserine lyase (L-cysteine) (EC 2.5.1.48), encoded by PA0400.
- L-Cystathionine + H2O -> 2-Oxobutanoate + L-Cysteine + Ammonium in the cytosol. cystathionine g-lyase (EC 4.4.1.1), encoded by PA0400.